Organism: Rattus norvegicus
Category: Metabolic

Description:
A triglyceride (TG, triacylglycerol, TAG, or triacylglyceride) is an ester derived from glycerol and three fatty acids. Triglycerides are the main constituents of body fat in humans and other animals, as well as vegetable fat. They are also present in the blood to enable the bidirectional transference of adipose fat and blood glucose from the liver, and are a major component of human skin oils (Wikipedia). De novo biosynthesis of triglycerides is also known as the phosphatidic acid pathway, and it is mainly associated with the liver and adipose tissue. All membrane-localized enzymes are coloured dark green in the image. First, dihydroxyacetone phosphate (or glycerone phosphate) from glycolysis is used by the cytosolic enzyme glycerol-3-phosphate dehydrogenase [NAD(+)] to synthesize sn-glycerol 3-phosphate. Second, the mitochondrial outer membrane enzyme glycerol-3-phosphate acyltransferase esterifies an acyl-group to the sn-1 position of sn-glycerol 3-phosphate to form 1-acyl-sn-glycerol 3-phosphate (lysophosphatidic acid or LPA). The next three steps are localized to the endoplasmic reticulum membrane. The enzyme 1-acyl-sn-glycerol-3-phosphate acyltransferase converts LPA into phosphatidic acid (1,2-diacyl-sn-glycerol 3-phosphate) by esterifying an acyl-group to the sn-2 position of the glycerol backbone. Next, magnesium-dependent phosphatidate phosphatase catalyzes the conversion of phosphatidic acid into diacylglycerol. Last, the enzyme diacylglycerol O-acyltransferase synthesizes triacylglycerol from diacylglycerol and a fatty acyl-CoA.

Proteins:
Glycerol-3-phosphate dehydrogenase [NAD(+)] (Gpd1l, D3ZAP9); Glycerol-3-phosphate acyltransferase 2, mitochondrial (Gpat2, D3ZI76); 1-acylglycerol-3-phosphate O-acyltransferase 1; Lipin 2; Diacylglycerol O-acyltransferase 1 (Dgat1, Q9ERM3)

Metabolites:
Coenzyme A; DG(18:1(11Z)/18:3(9Z,12Z,15Z)/0:0); Dihydroxyacetone phosphate; Erucoyl-CoA; Glycerol 3-phosphate; Hydrogen Ion; LPA(18:1(11Z)/0:0); NAD; NADH; PA(18:1(11Z)/18:3(9Z,12Z,15Z)); Phosphate; TG(18:1(11Z)/18:3(9Z,12Z,15Z)/22:1(13Z)); Water; alpha-Linolenoyl-CoA; cis-Vaccenoyl-CoA

Steps:
1. NADH + Dihydroxyacetone phosphate + Hydrogen Ion => NAD + Glycerol 3-phosphate; catalyst: Glycerol-3-phosphate dehydrogenase [NAD(+)], cytoplasmic (Gpd1l)
2. Glycerol 3-phosphate + cis-Vaccenoyl-CoA => Coenzyme A + LPA(18:1(11Z)/0:0); catalyst: Glycerol-3-phosphate acyltransferase 2, mitochondrial (Gpat2)
3. Transport: LPA(18:1(11Z)/0:0) [Mitochondrial Outer Membrane] => LPA(18:1(11Z)/0:0) [Endoplasmic Reticulum Membrane]
4. alpha-Linolenoyl-CoA + LPA(18:1(11Z)/0:0) => Coenzyme A + PA(18:1(11Z)/18:3(9Z,12Z,15Z)); catalyst: 1-acylglycerol-3-phosphate O-acyltransferase 1
5. Water + PA(18:1(11Z)/18:3(9Z,12Z,15Z)) => DG(18:1(11Z)/18:3(9Z,12Z,15Z)/0:0) + Phosphate; catalyst: Lipin 2
6. DG(18:1(11Z)/18:3(9Z,12Z,15Z)/0:0) + Erucoyl-CoA => Coenzyme A + TG(18:1(11Z)/18:3(9Z,12Z,15Z)/22:1(13Z)); catalyst: Diacylglycerol O-acyltransferase (Dgat1)

Linked pathways:
Glycolysis via Dihydroxyacetone phosphate

Pathway: De Novo Triacylglycerol Biosynthesis TG(18:1(11Z)/18:3(9Z,12Z,15Z)/22:1(13Z)) (SMP0090215, PW091235)